Cardiolipin Biosynthesis CL(i-14:0/i-14:0/i-18:0/i-15:0) (SMP0062516, PW063468)

Organism: Homo sapiens
Category: Disease

Summary
Cardiolipin (CL) is an important component of the inner mitochondrial membrane where it constitutes about 20% of the total lipid composition. It is essential for the optimal function of numerous enzymes that are involved in mitochondrial energy metabolism. (Wikipedia) Cardiolipin biosynthesis occurs mainly in the mitochondria, but there also exists an alternative synthesis route for CDP-diacylglycerol that takes place in the endoplasmic reticulum. This second route may supplement this pathway. All membrane-localized enzymes are coloured dark green in the image. First, dihydroxyacetone phosphate (or glycerone phosphate) from glycolysis is used by the cytosolic enzyme glycerol-3-phosphate dehydrogenase [NAD(+)] to synthesize sn-glycerol 3-phosphate. Second, the mitochondrial outer membrane enzyme glycerol-3-phosphate acyltransferase esterifies an acyl-group to the sn-1 position of sn-glycerol 3-phosphate to form 1-acyl-sn-glycerol 3-phosphate (lysophosphatidic acid or LPA). Third, the enzyme 1-acyl-sn-glycerol-3-phosphate acyltransferase converts LPA into phosphatidic acid (PA or 1,2-diacyl-sn-glycerol 3-phosphate) by esterifying an acyl-group to the sn-2 position of the glycerol backbone. PA is then transferred to the inner mitochondrial membrane to continue cardiolipin synthesis. Fourth, magnesium-dependent phosphatidate cytidylyltransferase catalyzes the conversion of PA into CDP-diacylglycerol. Fifth, CDP-diacylglycerol--glycerol-3-phosphate 3-phosphatidyltransferase synthesizes phosphatidylglycerophosphate (PGP). Sixth, phosphatidylglycerophosphatase and protein-tyrosine phosphatase dephosphorylates PGP to form phosphatidylglycerol (PG). Last, cardiolipin synthase catalyzes the synthesis of cardiolipin by transferring a phosphatidyl group from a second CDP-diacylglycerol to PG. It requires a divalent metal cation cofactor. Newly synthesized cardiolipins undergo remodeling, a process carried out by the enzyme tafazzin. A mutated tafazzin gene disrupts this post-synthetic remodeling and causes Barth syndrome (BTHS), an X-linked human disease (PMID: 16973164). BTHS patients seem to lack acyl specificity and consequently, many potential cardiolipin species can exist (PMID: 16226238).

Proteins
Phosphatidate cytidylyltransferase 2 (CDS2, O95674); Cardiolipin synthase (CRLS1, Q9UJA2); CDP-diacylglycerol--glycerol-3-phosphate 3-phosphatidyltransferase, mitochondrial (PGS1, Q32NB8); Glycerol-3-phosphate acyltransferase 1, mitochondrial (GPAM, Q9HCL2); Glycerol-3-phosphate dehydrogenase [NAD(+)], cytoplasmic (GPD1, P21695); Phosphatidylglycerophosphatase and protein-tyrosine phosphatase 1 (PTPMT1, Q8WUK0); 1-acyl-sn-glycerol-3-phosphate acyltransferase epsilon (AGPAT5, Q9NUQ2)

Metabolites
CDP-DG(i-14:0/i-14:0); CDP-DG(i-18:0/i-15:0); CL(i-14:0/i-14:0/i-18:0/i-15:0); Coenzyme A; Cytidine monophosphate; Cytidine triphosphate; Dihydroxyacetone phosphate; Glycerol 3-phosphate; Hydrogen Ion; Isotetradecanoyl-CoA; LPA(i-14:0/0:0); NAD; NADH; PA(i-14:0/i-14:0); PG(i-14:0/i-14:0); PGP(i-14:0/i-14:0); Phosphate; Pyrophosphate; Water

Reactions
1. NADH + Dihydroxyacetone phosphate + Hydrogen Ion => NAD + Glycerol 3-phosphate; enzyme: Glycerol-3-phosphate dehydrogenase [NAD(+)], cytoplasmic (GPD1)
2. Isotetradecanoyl-CoA + Glycerol 3-phosphate => Coenzyme A + LPA(i-14:0/0:0); enzyme: Glycerol-3-phosphate acyltransferase 1, mitochondrial (GPAM)
3. LPA(i-14:0/0:0) + Isotetradecanoyl-CoA => Coenzyme A + PA(i-14:0/i-14:0); enzyme: 1-acyl-sn-glycerol-3-phosphate acyltransferase epsilon (AGPAT5)
4. PA(i-14:0/i-14:0) + Cytidine triphosphate => CDP-DG(i-14:0/i-14:0) + Pyrophosphate; enzyme: Phosphatidate cytidylyltransferase 2 (CDS2); EC 2.7.7.41
5. CDP-DG(i-14:0/i-14:0) + Glycerol 3-phosphate => Cytidine monophosphate + PGP(i-14:0/i-14:0); enzyme: CDP-diacylglycerol--glycerol-3-phosphate 3-phosphatidyltransferase, mitochondrial (PGS1); EC 2.7.8.5
6. PGP(i-14:0/i-14:0) + Water => PG(i-14:0/i-14:0) + Phosphate; enzyme: Phosphatidylglycerophosphatase and protein-tyrosine phosphatase 1 (PTPMT1)
7. PG(i-14:0/i-14:0) + CDP-DG(i-18:0/i-15:0) => Cytidine monophosphate + CL(i-14:0/i-14:0/i-18:0/i-15:0); enzyme: Cardiolipin synthase (CRLS1)

Linked pathways
Glycolysis via Dihydroxyacetone phosphate

References
PMID 16678169, PMID 21173190, PMID 22409430, PMID 18238778, PMID 16460752, PMID 24549054, PMID 7772607, PMID 14702039, PMID 17974005